Fatty acid synthesis in Acinetobacter baumannii ABNIH19
Subsystem of AGORA2 Acinetobacter baumannii ABNIH19, a genome-scale metabolic model of Acinetobacter baumannii ABNIH19, version 2.01. It holds 131 reactions and 28 genes.

reaction | equation | compartment | EC | gene rule | PMID
10-methyl-trans-undec-2-enoyl-ACPNAD+ oxidoreductase (A-specific) | 10-methyl-trans-undec-2-enoyl-ACP + proton + Nicotinamide adenine dinucleotide - reduced => 10-methyl-undecanoyl-ACP + Nicotinamide adenine dinucleotide | cytosol | 1.3.1.9 | ABNIH19_RS21755 | -
10-methyl-undecanoyl-ACPmalonyl-[acyl-carrier-protein] C-acyltransferase (decarboxylating) | 10-methyl-undecanoyl-ACP + proton + Malonyl-[acyl-carrier protein] => 12-methyl-3-oxo-tridecanoyl-ACP + acyl carrier protein + Carbon dioxide | cytosol | 2.3.1.41 | ABNIH19_RS28225 and unknown gene | -
12-methyl-3-oxo-tridecanoyl-ACPNADP+ oxidoreductase | 12-methyl-3-oxo-tridecanoyl-ACP + proton + Nicotinamide adenine dinucleotide phosphate - reduced <=> 12-methyl-3-hydroxy-tridecanoyl-ACP + Nicotinamide adenine dinucleotide phosphate | cytosol | 1.1.1.100 | ABNIH19_RS31975 or ABNIH19_RS26355 or ABNIH19_RS31495 or ABNIH19_RS26420 or ABNIH19_RS37295 or ABNIH19_RS24680 | -
Fatty-acyl-ACP synthase (n-C14:0ACP), reversed | acyl carrier protein + Carbon dioxide + Water + Myristoyl-ACP (n-C14:0ACP) + 2 Nicotinamide adenine dinucleotide phosphate => Dodecanoyl-ACP (n-C12:0ACP) + 3 proton + Malonyl-[acyl-carrier protein] + 2 Nicotinamide adenine dinucleotide phosphate - reduced | cytosol | - | - | -
3-oxoacyl-[acyl-carrier-protein] synthase (n-C14:0) | Dodecanoyl-ACP (n-C12:0ACP) + proton + Malonyl-[acyl-carrier protein] => 3-Oxotetradecanoyl-[acyl-carrier protein] + acyl carrier protein + Carbon dioxide | cytosol | 2.3.1.41 | (ABNIH19_RS28225 and unknown gene) or ABNIH19_RS24465 | -
3-oxoacyl-[acyl-carrier-protein] reductase (n-C14:0) | 3-Oxotetradecanoyl-[acyl-carrier protein] + proton + Nicotinamide adenine dinucleotide phosphate - reduced <=> (R)-3-Hydroxytetradecanoyl-[acyl-carrier protein] + Nicotinamide adenine dinucleotide phosphate | cytosol | 1.1.1.100 | ABNIH19_RS24680 or ABNIH19_RS37295 or ABNIH19_RS31495 or ABNIH19_RS26420 or ABNIH19_RS26355 or ABNIH19_RS31975 | -
3-hydroxyacyl-[acyl-carrier-protein] dehydratase (n-C14:0) | (R)-3-Hydroxytetradecanoyl-[acyl-carrier protein] => Water + trans-Tetradec-2-enoyl-[acyl-carrier protein] | cytosol | 4.2.1.59 | - | -
enoyl-[acyl-carrier-protein] reductase (NADH) (n-C14:0) | proton + Nicotinamide adenine dinucleotide - reduced + trans-Tetradec-2-enoyl-[acyl-carrier protein] => Myristoyl-ACP (n-C14:0ACP) + Nicotinamide adenine dinucleotide | cytosol | 1.3.1.9 | ABNIH19_RS21755 | -
3-oxoacyl-[acyl-carrier-protein] synthase (n-C16:0) | proton + Malonyl-[acyl-carrier protein] + Myristoyl-ACP (n-C14:0ACP) => 3-Oxohexadecanoyl-[acyl-carrier protein] + acyl carrier protein + Carbon dioxide | cytosol | 2.3.1.41 | (unknown gene and ABNIH19_RS28225) or ABNIH19_RS24465 | -
3-oxoacyl-[acyl-carrier-protein] reductase (n-C16:0) | 3-Oxohexadecanoyl-[acyl-carrier protein] + proton + Nicotinamide adenine dinucleotide phosphate - reduced <=> R-3-hydroxypalmitoyl-[acyl-carrier protein] + Nicotinamide adenine dinucleotide phosphate | cytosol | 1.1.1.100 | ABNIH19_RS24680 or ABNIH19_RS37295 or ABNIH19_RS26355 or ABNIH19_RS31495 or ABNIH19_RS26420 or ABNIH19_RS31975 | -
3-oxoacyl-[acyl-carrier-protein] synthase (n-C10:0) | proton + Malonyl-[acyl-carrier protein] + Octanoyl-ACP (n-C8:0ACP) => 3-Oxodecanoyl-[acyl-carrier protein] + acyl carrier protein + Carbon dioxide | cytosol | 2.3.1.41 | (unknown gene and ABNIH19_RS28225) or ABNIH19_RS24465 | -
3-oxoacyl-[acyl-carrier-protein] reductase (n-C10:0) | 3-Oxodecanoyl-[acyl-carrier protein] + proton + Nicotinamide adenine dinucleotide phosphate - reduced <=> (R)-3-Hydroxydecanoyl-[acyl-carrier protein] + Nicotinamide adenine dinucleotide phosphate | cytosol | 1.1.1.100 | ABNIH19_RS26355 or ABNIH19_RS31495 or ABNIH19_RS26420 or ABNIH19_RS31975 or ABNIH19_RS24680 or ABNIH19_RS37295 | -
3-hydroxyacyl-[acyl-carrier-protein] dehydratase (n-C10:0) | (R)-3-Hydroxydecanoyl-[acyl-carrier protein] => Water + trans-Dec-2-enoyl-[acyl-carrier protein] | cytosol | 4.2.1.59 | - | -
enoyl-[acyl-carrier-protein] reductase (NADH) (n-C10:0) | proton + Nicotinamide adenine dinucleotide - reduced + trans-Dec-2-enoyl-[acyl-carrier protein] => Decanoyl-ACP (n-C10:0ACP) + Nicotinamide adenine dinucleotide | cytosol | 1.3.1.9 | ABNIH19_RS21755 | -
3-oxoacyl-[acyl-carrier-protein] synthase (n-C12:0) | Decanoyl-ACP (n-C10:0ACP) + proton + Malonyl-[acyl-carrier protein] => 3-Oxododecanoyl-[acyl-carrier protein] + acyl carrier protein + Carbon dioxide | cytosol | 2.3.1.41 | (unknown gene and ABNIH19_RS28225) or ABNIH19_RS24465 | -
3-oxoacyl-[acyl-carrier-protein] reductase (n-C12:0) | 3-Oxododecanoyl-[acyl-carrier protein] + proton + Nicotinamide adenine dinucleotide phosphate - reduced <=> (R)-3-Hydroxydodecanoyl-[acyl-carrier protein] + Nicotinamide adenine dinucleotide phosphate | cytosol | 1.1.1.100 | ABNIH19_RS31495 or ABNIH19_RS26420 or ABNIH19_RS26355 or ABNIH19_RS31975 or ABNIH19_RS24680 or ABNIH19_RS37295 | -
3-hydroxyacyl-[acyl-carrier-protein] dehydratase (n-C12:0) | (R)-3-Hydroxydodecanoyl-[acyl-carrier protein] => Water + trans-Dodec-2-enoyl-[acyl-carrier protein] | cytosol | 4.2.1.59 | - | -
enoyl-[acyl-carrier-protein] reductase (NADH) (n-C12:0) | proton + Nicotinamide adenine dinucleotide - reduced + trans-Dodec-2-enoyl-[acyl-carrier protein] => Dodecanoyl-ACP (n-C12:0ACP) + Nicotinamide adenine dinucleotide | cytosol | 1.3.1.9 | ABNIH19_RS21755 | -
10-methyl-dodecanoyl-ACPmalonyl-[acyl-carrier-protein] C-acyltransferase (decarboxylating) | 10-methyl-dodecanoyl-ACP + proton + Malonyl-[acyl-carrier protein] => 12-methyl-3-oxo-tetra-decanoyl-ACP + acyl carrier protein + Carbon dioxide | cytosol | 2.3.1.41 | unknown gene and ABNIH19_RS28225 | -
12-methyl-3-oxo-tetra-decanoyl-ACPNADP+ oxidoreductase | 12-methyl-3-oxo-tetra-decanoyl-ACP + proton + Nicotinamide adenine dinucleotide phosphate - reduced <=> 12-methyl-3-hydroxy-tetra-decanoyl-ACP + Nicotinamide adenine dinucleotide phosphate | cytosol | 1.1.1.100 | ABNIH19_RS31975 or ABNIH19_RS26355 or ABNIH19_RS31495 or ABNIH19_RS26420 or ABNIH19_RS37295 or ABNIH19_RS24680 | -
12-methyl-3-hydroxy-tetra-decanoyl-ACP hydro-lyase | 12-methyl-3-hydroxy-tetra-decanoyl-ACP => 12-methyl-trans-tetra-dec-2-enoyl-ACP + Water | cytosol | 4.2.1.59 | - | -
12-methyl-trans-tetra-dec-2-enoyl-ACPNAD+ oxidoreductase (A-specific) | 12-methyl-trans-tetra-dec-2-enoyl-ACP + proton + Nicotinamide adenine dinucleotide - reduced => 12-methyl-tetra-decanoyl-ACP + Nicotinamide adenine dinucleotide | cytosol | 1.3.1.9 | ABNIH19_RS21755 | -
12-methyl-tetra-decanoyl-ACPmalonyl-[acyl-carrier-protein] C-acyltransferase (decarboxylating) | 12-methyl-tetra-decanoyl-ACP + proton + Malonyl-[acyl-carrier protein] => 14-methyl-3-oxo-hexa-decanoyl-ACP + acyl carrier protein + Carbon dioxide | cytosol | 2.3.1.41 | unknown gene and ABNIH19_RS28225 | -
14-methyl-3-oxo-hexa-decanoyl-ACPNADP+ oxidoreductase | 14-methyl-3-oxo-hexa-decanoyl-ACP + proton + Nicotinamide adenine dinucleotide phosphate - reduced <=> 14-methyl-3-hydroxy-hexa-decanoyl-ACP + Nicotinamide adenine dinucleotide phosphate | cytosol | 1.1.1.100 | ABNIH19_RS26355 or ABNIH19_RS31495 or ABNIH19_RS26420 or ABNIH19_RS31975 or ABNIH19_RS24680 or ABNIH19_RS37295 | -
14-methyl-3-hydroxy-hexa-decanoyl-ACP hydro-lyase | 14-methyl-3-hydroxy-hexa-decanoyl-ACP => 14-methyl-trans-hexa-dec-2-enoyl-ACP + Water | cytosol | 4.2.1.59 | - | -
14-methyl-trans-hexa-dec-2-enoyl-ACPNAD+ oxidoreductase (A-specific) | 14-methyl-trans-hexa-dec-2-enoyl-ACP + proton + Nicotinamide adenine dinucleotide - reduced => 14-methyl-hexa-decanoyl-ACP + Nicotinamide adenine dinucleotide | cytosol | 1.3.1.9 | ABNIH19_RS21755 | -
11-methyl-dodecanoyl-ACPmalonyl-[acyl-carrier-protein] C-acyltransferase (decarboxylating) | 11-methyl-dodecanoyl-ACP + proton + Malonyl-[acyl-carrier protein] => 13-methyl-3-oxo-tetra-decanoyl-ACP + acyl carrier protein + Carbon dioxide | cytosol | 2.3.1.41 | unknown gene and ABNIH19_RS28225 | -
13-methyl-3-oxo-tetra-decanoyl-ACPNADP+ oxidoreductase | 13-methyl-3-oxo-tetra-decanoyl-ACP + proton + Nicotinamide adenine dinucleotide phosphate - reduced <=> 13-methyl-3-hydroxy-tetra-decanoyl-ACP + Nicotinamide adenine dinucleotide phosphate | cytosol | 1.1.1.100 | ABNIH19_RS24680 or ABNIH19_RS37295 or ABNIH19_RS26420 or ABNIH19_RS31495 or ABNIH19_RS26355 or ABNIH19_RS31975 | -
13-methyl-3-hydroxy-tetra-decanoyl-ACP hydro-lyase | 13-methyl-3-hydroxy-tetra-decanoyl-ACP => 13-methyl-trans-tetra-dec-2-enoyl-ACP + Water | cytosol | 4.2.1.59 | - | -
13-methyl-trans-tetra-dec-2-enoyl-ACPNAD+ oxidoreductase (A-specific) | 13-methyl-trans-tetra-dec-2-enoyl-ACP + proton + Nicotinamide adenine dinucleotide - reduced => 13-methyl-tetra-decanoyl-ACP + Nicotinamide adenine dinucleotide | cytosol | 1.3.1.9 | ABNIH19_RS21755 | -
13-methyl-tetra-decanoyl-ACPmalonyl-[acyl-carrier-protein] C-acyltransferase (decarboxylating) | 13-methyl-tetra-decanoyl-ACP + proton + Malonyl-[acyl-carrier protein] => 15-methyl-3-oxo-hexa-decanoyl-ACP + acyl carrier protein + Carbon dioxide | cytosol | 2.3.1.41 | ABNIH19_RS28225 and unknown gene | -
15-methyl-3-oxo-hexa-decanoyl-ACPNADP+ oxidoreductase | 15-methyl-3-oxo-hexa-decanoyl-ACP + proton + Nicotinamide adenine dinucleotide phosphate - reduced <=> 15-methyl-3-hydroxy-hexa-decanoyl-ACP + Nicotinamide adenine dinucleotide phosphate | cytosol | 1.1.1.100 | ABNIH19_RS26355 or ABNIH19_RS31495 or ABNIH19_RS26420 or ABNIH19_RS31975 or ABNIH19_RS24680 or ABNIH19_RS37295 | -
15-methyl-3-hydroxy-hexa-decanoyl-ACP hydro-lyase | 15-methyl-3-hydroxy-hexa-decanoyl-ACP => 15-methyl-trans-hexa-dec-2-enoyl-ACP + Water | cytosol | 4.2.1.59 | - | -
15-methyl-trans-hexa-dec-2-enoyl-ACPNAD+ oxidoreductase (A-specific) | 15-methyl-trans-hexa-dec-2-enoyl-ACP + proton + Nicotinamide adenine dinucleotide - reduced => 15-methyl-hexa-decanoyl-ACP + Nicotinamide adenine dinucleotide | cytosol | 1.3.1.9 | ABNIH19_RS21755 | -
12-methyl-tridecanoyl-ACPmalonyl-[acyl-carrier-protein] C-acyltransferase (decarboxylating) | 12-methyl-tridecanoyl-ACP + proton + Malonyl-[acyl-carrier protein] => 14-methyl-3-oxo-pentadecanoyl-ACP + acyl carrier protein + Carbon dioxide | cytosol | 2.3.1.41 | unknown gene and ABNIH19_RS28225 | -
14-methyl-3-oxo-pentadecanoyl-ACPNADP+ oxidoreductase | 14-methyl-3-oxo-pentadecanoyl-ACP + proton + Nicotinamide adenine dinucleotide phosphate - reduced <=> 14-methyl-3-hydroxy-pentadecanoyl-ACP + Nicotinamide adenine dinucleotide phosphate | cytosol | 1.1.1.100 | ABNIH19_RS24680 or ABNIH19_RS37295 or ABNIH19_RS26355 or ABNIH19_RS26420 or ABNIH19_RS31495 or ABNIH19_RS31975 | -
3-oxoacyl-[acyl-carrier-protein] synthase (n-C18:0) | proton + Malonyl-[acyl-carrier protein] + Palmitoyl-ACP (n-C16:0ACP) => 3-Oxooctadecanoyl-[acyl-carrier protein] + acyl carrier protein + Carbon dioxide | cytosol | 2.3.1.41 | ABNIH19_RS28225 and unknown gene | -
3-oxoacyl-[acyl-carrier-protein] reductase (n-C18:0) | 3-Oxooctadecanoyl-[acyl-carrier protein] + proton + Nicotinamide adenine dinucleotide phosphate - reduced <=> (R)-3-Hydroxyoctadecanoyl-[acyl-carrier protein] + Nicotinamide adenine dinucleotide phosphate | cytosol | 1.1.1.100 | ABNIH19_RS37295 or ABNIH19_RS24680 or ABNIH19_RS31975 or ABNIH19_RS31495 or ABNIH19_RS26420 or ABNIH19_RS26355 | -
3-hydroxyacyl-[acyl-carrier-protein] dehydratase (n-C18:0) | (R)-3-Hydroxyoctadecanoyl-[acyl-carrier protein] => Water + trans-octadec-2-enoyl-[acyl-carrier protein] | cytosol | 4.2.1.59 | - | -
enoyl-[acyl-carrier-protein] reductase (NADH) (n-C18:0) | proton + Nicotinamide adenine dinucleotide - reduced + trans-octadec-2-enoyl-[acyl-carrier protein] => Nicotinamide adenine dinucleotide + Octadecanoyl-ACP (n-C18:0ACP) | cytosol | 1.3.1.9 | ABNIH19_RS21755 | -
2-methylpropionyl-ACPmalonyl-[acyl-carrier-protein] C-acyltransferase (decarboxylating) | 2-methylpropionyl-ACP,isobutyryl-ACP + proton + Malonyl-[acyl-carrier protein] => 4-methyl-3-oxo-pentanoyl-ACP + acyl carrier protein + Carbon dioxide | cytosol | 2.3.1.41 | unknown gene and ABNIH19_RS28225 | -
4-methyl-3-oxo-pentanoyl-ACPNADP+ oxidoreductase | 4-methyl-3-oxo-pentanoyl-ACP + proton + Nicotinamide adenine dinucleotide phosphate - reduced <=> 4-methyl-3-hydroxy-pentanoyl-ACP + Nicotinamide adenine dinucleotide phosphate | cytosol | 1.1.1.100 | ABNIH19_RS31975 or ABNIH19_RS26355 or ABNIH19_RS26420 or ABNIH19_RS31495 or ABNIH19_RS37295 or ABNIH19_RS24680 | -
3-methylbutanoyl-ACPmalonyl-[acyl-carrier-protein] C-acyltransferase (decarboxylating) | 3-methylbutanoyl-ACP,isovaleryl-ACP + proton + Malonyl-[acyl-carrier protein] => 5-methyl-3-oxo-hexanoyl-ACP + acyl carrier protein + Carbon dioxide | cytosol | 2.3.1.41 | ABNIH19_RS28225 and unknown gene | -
5-methyl-3-oxo-hexanoyl-ACPNADP+ oxidoreductase | 5-methyl-3-oxo-hexanoyl-ACP + proton + Nicotinamide adenine dinucleotide phosphate - reduced <=> 5-methyl-3-hydroxy-hexanoyl-ACP + Nicotinamide adenine dinucleotide phosphate | cytosol | 1.1.1.100 | ABNIH19_RS24680 or ABNIH19_RS37295 or ABNIH19_RS26355 or ABNIH19_RS26420 or ABNIH19_RS31495 or ABNIH19_RS31975 | -
5-methyl-3-hydroxy-hexanoyl-ACP hydro-lyase | 5-methyl-3-hydroxy-hexanoyl-ACP => 5-methyl-trans-hex-2-enoyl-ACP + Water | cytosol | 4.2.1.59 | - | -
5-methyl-trans-hex-2-enoyl-ACPNAD+ oxidoreductase (A-specific) | 5-methyl-trans-hex-2-enoyl-ACP + proton + Nicotinamide adenine dinucleotide - reduced => 5-methyl-hexanoyl-ACP + Nicotinamide adenine dinucleotide | cytosol | 1.3.1.9 | ABNIH19_RS21755 | -
5-methyl-hexanoyl-ACPmalonyl-[acyl-carrier-protein] C-acyltransferase (decarboxylating) | 5-methyl-hexanoyl-ACP + proton + Malonyl-[acyl-carrier protein] => 7-methyl-3-oxo-octanoyl-ACP + acyl carrier protein + Carbon dioxide | cytosol | 2.3.1.41 | unknown gene and ABNIH19_RS28225 | -
7-methyl-3-oxo-octanoyl-ACPNADP+ oxidoreductase | 7-methyl-3-oxo-octanoyl-ACP + proton + Nicotinamide adenine dinucleotide phosphate - reduced <=> 7-methyl-3-hydroxy-octanoyl-ACP + Nicotinamide adenine dinucleotide phosphate | cytosol | 1.1.1.100 | ABNIH19_RS26355 or ABNIH19_RS31495 or ABNIH19_RS26420 or ABNIH19_RS31975 or ABNIH19_RS24680 or ABNIH19_RS37295 | -
7-methyl-3-hydroxy-octanoyl-ACP hydro-lyase | 7-methyl-3-hydroxy-octanoyl-ACP => 7-methyl-trans-oct-2-enoyl-ACP + Water | cytosol | 4.2.1.59 | - | -
7-methyl-trans-oct-2-enoyl-ACPNAD+ oxidoreductase (A-specific) | 7-methyl-trans-oct-2-enoyl-ACP + proton + Nicotinamide adenine dinucleotide - reduced => 7-methyl-octanoyl-ACP + Nicotinamide adenine dinucleotide | cytosol | 1.3.1.9 | ABNIH19_RS21755 | -
7-methyl-octanoyl-ACPmalonyl-[acyl-carrier-protein] C-acyltransferase (decarboxylating) | 7-methyl-octanoyl-ACP + proton + Malonyl-[acyl-carrier protein] => 9-methyl-3-oxo-decanoyl-ACP + acyl carrier protein + Carbon dioxide | cytosol | 2.3.1.41 | unknown gene and ABNIH19_RS28225 | -
9-methyl-3-oxo-decanoyl-ACPNADP+ oxidoreductase | 9-methyl-3-oxo-decanoyl-ACP + proton + Nicotinamide adenine dinucleotide phosphate - reduced <=> 9-methyl-3-hydroxy-decanoyl-ACP + Nicotinamide adenine dinucleotide phosphate | cytosol | 1.1.1.100 | ABNIH19_RS37295 or ABNIH19_RS24680 or ABNIH19_RS31975 or ABNIH19_RS26355 or ABNIH19_RS26420 or ABNIH19_RS31495 | -
9-methyl-3-hydroxy-decanoyl-ACP hydro-lyase | 9-methyl-3-hydroxy-decanoyl-ACP => 9-methyl-trans-dec-2-enoyl-ACP + Water | cytosol | 4.2.1.59 | - | -
9-methyl-trans-dec-2-enoyl-ACPNAD+ oxidoreductase (A-specific) | 9-methyl-trans-dec-2-enoyl-ACP + proton + Nicotinamide adenine dinucleotide - reduced => 9-methyl-decanoyl-ACP + Nicotinamide adenine dinucleotide | cytosol | 1.3.1.9 | ABNIH19_RS21755 | -
9-methyl-decanoyl-ACPmalonyl-[acyl-carrier-protein] C-acyltransferase (decarboxylating) | 9-methyl-decanoyl-ACP + proton + Malonyl-[acyl-carrier protein] => 11-methyl-3-oxo-dodecanoyl-ACP + acyl carrier protein + Carbon dioxide | cytosol | 2.3.1.41 | unknown gene and ABNIH19_RS28225 | -
11-methyl-3-oxo-dodecanoyl-ACPNADP+ oxidoreductase | 11-methyl-3-oxo-dodecanoyl-ACP + proton + Nicotinamide adenine dinucleotide phosphate - reduced <=> 11-methyl-3-hydroxy-dodecanoyl-ACP + Nicotinamide adenine dinucleotide phosphate | cytosol | 1.1.1.100 | ABNIH19_RS26420 or ABNIH19_RS31495 or ABNIH19_RS26355 or ABNIH19_RS31975 or ABNIH19_RS24680 or ABNIH19_RS37295 | -
11-methyl-3-hydroxy-dodecanoyl-ACP hydro-lyase | 11-methyl-3-hydroxy-dodecanoyl-ACP => 11-methyl-trans-dodec-2-enoyl-ACP + Water | cytosol | 4.2.1.59 | - | -
11-methyl-trans-dodec-2-enoyl-ACPNAD+ oxidoreductase (A-specific) | 11-methyl-trans-dodec-2-enoyl-ACP + proton + Nicotinamide adenine dinucleotide - reduced => 11-methyl-dodecanoyl-ACP + Nicotinamide adenine dinucleotide | cytosol | 1.3.1.9 | ABNIH19_RS21755 | -
4-methyl-3-oxo-hexanoyl-ACPmalonyl-[acyl-carrier-protein] C-acyltransferase (decarboxylating) | 2-methylbutanoyl-ACP,2-methylbutyryl-ACP + proton + Malonyl-[acyl-carrier protein] => 4-methyl-3-oxo-hexanoyl-ACP + acyl carrier protein + Carbon dioxide | cytosol | 2.3.1.41 | ABNIH19_RS28225 and unknown gene | -
4-methyl-3-oxo-hexanoyl-ACPNADP+ oxidoreductase | 4-methyl-3-oxo-hexanoyl-ACP + proton + Nicotinamide adenine dinucleotide phosphate - reduced <=> 4-methyl-3-hydroxy-hexanoyl-ACP + Nicotinamide adenine dinucleotide phosphate | cytosol | 1.1.1.100 | ABNIH19_RS26355 or ABNIH19_RS31495 or ABNIH19_RS26420 or ABNIH19_RS31975 or ABNIH19_RS24680 or ABNIH19_RS37295 | -
4-methyl-3-hydroxy-hexanoyl-ACP hydro-lyase | 4-methyl-3-hydroxy-hexanoyl-ACP => 4-methyl-trans-hex-2-enoyl-ACP + Water | cytosol | 4.2.1.59 | - | -
4-methyl-trans-hex-2-enoyl-ACPNAD+ oxidoreductase (A-specific) | 4-methyl-trans-hex-2-enoyl-ACP + proton + Nicotinamide adenine dinucleotide - reduced => 4-methyl-hexanoyl-ACP + Nicotinamide adenine dinucleotide | cytosol | 1.3.1.9 | ABNIH19_RS21755 | -
4-methyl-hexanoyl-ACPmalonyl-[acyl-carrier-protein] C-acyltransferase (decarboxylating) | 4-methyl-hexanoyl-ACP + proton + Malonyl-[acyl-carrier protein] => 6-methyl-3-oxo-octanoyl-ACP + acyl carrier protein + Carbon dioxide | cytosol | 2.3.1.41 | unknown gene and ABNIH19_RS28225 | -
6-methyl-3-oxo-octanoyl-ACPNADP+ oxidoreductase | 6-methyl-3-oxo-octanoyl-ACP + proton + Nicotinamide adenine dinucleotide phosphate - reduced <=> 6-methyl-3-hydroxy-octanoyl-ACP + Nicotinamide adenine dinucleotide phosphate | cytosol | 1.1.1.100 | ABNIH19_RS26420 or ABNIH19_RS31495 or ABNIH19_RS26355 or ABNIH19_RS31975 or ABNIH19_RS24680 or ABNIH19_RS37295 | -
6-methyl-3-hydroxy-octanoyl-ACP hydro-lyase | 6-methyl-3-hydroxy-octanoyl-ACP => 6-methyl-trans-oct-2-enoyl-ACP + Water | cytosol | 4.2.1.59 | - | -
6-methyl-trans-oct-2-enoyl-ACPNAD+ oxidoreductase (A-specific) | 6-methyl-trans-oct-2-enoyl-ACP + proton + Nicotinamide adenine dinucleotide - reduced => 6-methyl-octanoyl-ACP + Nicotinamide adenine dinucleotide | cytosol | 1.3.1.9 | ABNIH19_RS21755 | -
6-methyl-octanoyl-ACPmalonyl-[acyl-carrier-protein] C-acyltransferase (decarboxylating) | 6-methyl-octanoyl-ACP + proton + Malonyl-[acyl-carrier protein] => 8-methyl-3-oxo-decanoyl-ACP + acyl carrier protein + Carbon dioxide | cytosol | 2.3.1.41 | ABNIH19_RS28225 and unknown gene | -
8-methyl-3-oxo-decanoyl-ACPNADP+ oxidoreductase | 8-methyl-3-oxo-decanoyl-ACP + proton + Nicotinamide adenine dinucleotide phosphate - reduced <=> 8-methyl-3-hydroxy-decanoyl-ACP + Nicotinamide adenine dinucleotide phosphate | cytosol | 1.1.1.100 | ABNIH19_RS26355 or ABNIH19_RS26420 or ABNIH19_RS31495 or ABNIH19_RS31975 or ABNIH19_RS24680 or ABNIH19_RS37295 | -
8-methyl-3-hydroxy-decanoyl-ACP hydro-lyase | 8-methyl-3-hydroxy-decanoyl-ACP => 8-methyl-trans-dec-2-enoyl-ACP + Water | cytosol | 4.2.1.59 | - | -
8-methyl-trans-dec-2-enoyl-ACPNAD+ oxidoreductase (A-specific) | 8-methyl-trans-dec-2-enoyl-ACP + proton + Nicotinamide adenine dinucleotide - reduced => 8-methyl-decanoyl-ACP + Nicotinamide adenine dinucleotide | cytosol | 1.3.1.9 | ABNIH19_RS21755 | -
8-methyl-decanoyl-ACPmalonyl-[acyl-carrier-protein] C-acyltransferase (decarboxylating) | 8-methyl-decanoyl-ACP + proton + Malonyl-[acyl-carrier protein] => 10-methyl-3-oxo-dodecanoyl-ACP + acyl carrier protein + Carbon dioxide | cytosol | 2.3.1.41 | unknown gene and ABNIH19_RS28225 | -
10-methyl-3-oxo-dodecanoyl-ACPNADP+ oxidoreductase | 10-methyl-3-oxo-dodecanoyl-ACP + proton + Nicotinamide adenine dinucleotide phosphate - reduced <=> 10-methyl-3-hydroxy-dodecanoyl-ACP + Nicotinamide adenine dinucleotide phosphate | cytosol | 1.1.1.100 | ABNIH19_RS31495 or ABNIH19_RS26420 or ABNIH19_RS26355 or ABNIH19_RS31975 or ABNIH19_RS24680 or ABNIH19_RS37295 | -
10-methyl-3-hydroxy-dodecanoyl-ACP hydro-lyase | 10-methyl-3-hydroxy-dodecanoyl-ACP => 10-methyl-trans-dodec-2-enoyl-ACP + Water | cytosol | 4.2.1.59 | - | -
10-methyl-trans-dodec-2-enoyl-ACPNAD+ oxidoreductase (A-specific) | 10-methyl-trans-dodec-2-enoyl-ACP + proton + Nicotinamide adenine dinucleotide - reduced => 10-methyl-dodecanoyl-ACP + Nicotinamide adenine dinucleotide | cytosol | 1.3.1.9 | ABNIH19_RS21755 | -
4-methyl-pentanoyl-ACPmalonyl-[acyl-carrier-protein] C-acyltransferase (decarboxylating) | 4-methyl-pentanoyl-ACP + proton + Malonyl-[acyl-carrier protein] => 6-methyl-3-oxo-heptanoyl-ACP + acyl carrier protein + Carbon dioxide | cytosol | 2.3.1.41 | ABNIH19_RS28225 and unknown gene | -
6-methyl-3-oxo-heptanoyl-ACPNADP+ oxidoreductase | 6-methyl-3-oxo-heptanoyl-ACP + proton + Nicotinamide adenine dinucleotide phosphate - reduced <=> 6-methyl-3-hydroxy-heptanoyl-ACP + Nicotinamide adenine dinucleotide phosphate | cytosol | 1.1.1.100 | ABNIH19_RS26355 or ABNIH19_RS26420 or ABNIH19_RS31495 or ABNIH19_RS31975 or ABNIH19_RS24680 or ABNIH19_RS37295 | -
3-oxoacyl-[acyl-carrier-protein] synthase (n-C6:0) | Butyryl-ACP (n-C4:0ACP) + proton + Malonyl-[acyl-carrier protein] => 3-Oxohexanoyl-[acyl-carrier protein] + acyl carrier protein + Carbon dioxide | cytosol | 2.3.1.41 | (ABNIH19_RS28225 and unknown gene) or ABNIH19_RS24465 | -
3-oxoacyl-[acyl-carrier-protein] reductase (n-C6:0) | 3-Oxohexanoyl-[acyl-carrier protein] + proton + Nicotinamide adenine dinucleotide phosphate - reduced <=> (R)-3-Hydroxyhexanoyl-[acyl-carrier protein] + Nicotinamide adenine dinucleotide phosphate | cytosol | 1.1.1.100 | ABNIH19_RS26355 or ABNIH19_RS26420 or ABNIH19_RS31495 or ABNIH19_RS31975 or ABNIH19_RS24680 or ABNIH19_RS37295 | -
3-hydroxyacyl-[acyl-carrier-protein] dehydratase (n-C6:0) | (R)-3-Hydroxyhexanoyl-[acyl-carrier protein] => Water + trans-Hex-2-enoyl-[acyl-carrier protein] | cytosol | 4.2.1.59 | - | -
enoyl-[acyl-carrier-protein] reductase (NADH) (n-C6:0) | proton + Nicotinamide adenine dinucleotide - reduced + trans-Hex-2-enoyl-[acyl-carrier protein] => Hexanoyl-ACP (n-C6:0ACP) + Nicotinamide adenine dinucleotide | cytosol | 1.3.1.9 | ABNIH19_RS21755 | -
3-oxoacyl-[acyl-carrier-protein] synthase (n-C8:0) | proton + Hexanoyl-ACP (n-C6:0ACP) + Malonyl-[acyl-carrier protein] => 3-Oxooctanoyl-[acyl-carrier protein] + acyl carrier protein + Carbon dioxide | cytosol | 2.3.1.41 | (unknown gene and ABNIH19_RS28225) or ABNIH19_RS24465 | -
3-oxoacyl-[acyl-carrier-protein] reductase (n-C8:0) | 3-Oxooctanoyl-[acyl-carrier protein] + proton + Nicotinamide adenine dinucleotide phosphate - reduced <=> (R)-3-Hydroxyoctanoyl-[acyl-carrier protein] + Nicotinamide adenine dinucleotide phosphate | cytosol | 1.1.1.100 | ABNIH19_RS31975 or ABNIH19_RS26420 or ABNIH19_RS31495 or ABNIH19_RS26355 or ABNIH19_RS37295 or ABNIH19_RS24680 | -
3-hydroxyacyl-[acyl-carrier-protein] dehydratase (n-C8:0) | (R)-3-Hydroxyoctanoyl-[acyl-carrier protein] => Water + trans-Oct-2-enoyl-[acyl-carrier protein] | cytosol | 4.2.1.59 | - | -
enoyl-[acyl-carrier-protein] reductase (NADH) (n-C8:0) | proton + Nicotinamide adenine dinucleotide - reduced + trans-Oct-2-enoyl-[acyl-carrier protein] => Nicotinamide adenine dinucleotide + Octanoyl-ACP (n-C8:0ACP) | cytosol | 1.3.1.9 | ABNIH19_RS21755 | -
6-methyl-heptanoyl-ACPmalonyl-[acyl-carrier-protein] C-acyltransferase (decarboxylating) | 6-methyl-heptanoyl-ACP + proton + Malonyl-[acyl-carrier protein] => 8-methyl-3-oxo-nonanoyl-ACP + acyl carrier protein + Carbon dioxide | cytosol | 2.3.1.41 | unknown gene and ABNIH19_RS28225 | -
8-methyl-3-oxo-nonanoyl-ACPNADP+ oxidoreductase | 8-methyl-3-oxo-nonanoyl-ACP + proton + Nicotinamide adenine dinucleotide phosphate - reduced <=> 8-methyl-3-hydroxy-nonanoyl-ACP + Nicotinamide adenine dinucleotide phosphate | cytosol | 1.1.1.100 | ABNIH19_RS24680 or ABNIH19_RS37295 or ABNIH19_RS26420 or ABNIH19_RS31495 or ABNIH19_RS26355 or ABNIH19_RS31975 | -
8-methyl-nonanoyl-ACPmalonyl-[acyl-carrier-protein] C-acyltransferase (decarboxylating) | 8-methyl-nonanoyl-ACP + proton + Malonyl-[acyl-carrier protein] => 10-methyl-3-oxo-undecanoyl-ACP + acyl carrier protein + Carbon dioxide | cytosol | 2.3.1.41 | ABNIH19_RS28225 and unknown gene | -
10-methyl-3-oxo-undecanoyl-ACPNADP+ oxidoreductase | 10-methyl-3-oxo-undecanoyl-ACP + proton + Nicotinamide adenine dinucleotide phosphate - reduced <=> 10-methyl-3-hydroxy-undecanoyl-ACP + Nicotinamide adenine dinucleotide phosphate | cytosol | 1.1.1.100 | ABNIH19_RS31975 or ABNIH19_RS31495 or ABNIH19_RS26420 or ABNIH19_RS26355 or ABNIH19_RS37295 or ABNIH19_RS24680 | -
beta-ketoacyl-ACP synthase | Acetyl-ACP + proton + Malonyl-[acyl-carrier protein] => acyl carrier protein + Acetoacetyl-ACP + Carbon dioxide | cytosol | 2.3.1.41 | (ABNIH19_RS28225 and unknown gene) or ABNIH19_RS24465 | -
3-oxoacyl-[acyl-carrier-protein] reductase (n-C4:0) | Acetoacetyl-ACP + proton + Nicotinamide adenine dinucleotide phosphate - reduced <=> (3R)-3-Hydroxyacyl-[acyl-carrier protein] + Nicotinamide adenine dinucleotide phosphate | cytosol | 1.1.1.100 | ABNIH19_RS24680 or ABNIH19_RS37295 or ABNIH19_RS26355 or ABNIH19_RS26420 or ABNIH19_RS31495 or ABNIH19_RS31975 | -
3-hydroxyacyl-[acyl-carrier-protein] dehydratase (n-C4:0) | (3R)-3-Hydroxyacyl-[acyl-carrier protein] => But-2-enoyl-[acyl-carrier protein] + Water | cytosol | 4.2.1.59 | - | -
enoyl-[acyl-carrier-protein] reductase (NADH) (n-C4:0) | But-2-enoyl-[acyl-carrier protein] + proton + Nicotinamide adenine dinucleotide - reduced => Butyryl-ACP (n-C4:0ACP) + Nicotinamide adenine dinucleotide | cytosol | 1.3.1.9 | ABNIH19_RS21755 | -
12-methyl-trans-tridec-2-enoyl-ACPNAD+ oxidoreductase (A-specific) | 12-methyl-trans-tridec-2-enoyl-ACP + proton + Nicotinamide adenine dinucleotide - reduced => 12-methyl-tridecanoyl-ACP + Nicotinamide adenine dinucleotide | cytosol | 1.3.1.9 | ABNIH19_RS21755 | -
14-methyl-trans-pentadec-2-enoyl-ACPNAD+ oxidoreductase (A-specific) | 14-methyl-trans-pentadec-2-enoyl-ACP + proton + Nicotinamide adenine dinucleotide - reduced => 14-methyl-pentadecanoyl-ACP + Nicotinamide adenine dinucleotide | cytosol | 1.3.1.9 | ABNIH19_RS21755 | -
enoyl-[acyl-carrier-protein] reductase (NADH) (n-C16:0) | proton + Nicotinamide adenine dinucleotide - reduced + trans-Hexadec-2-enoyl-[acyl-carrier protein] => Nicotinamide adenine dinucleotide + Palmitoyl-ACP (n-C16:0ACP) | cytosol | 1.3.1.9 | ABNIH19_RS21755 | -
4-methyl-trans-pent-2-enoyl-ACPNAD+ oxidoreductase (A-specific) | 4-methyl-trans-pent-2-enoyl-ACP + proton + Nicotinamide adenine dinucleotide - reduced => 4-methyl-pentanoyl-ACP + Nicotinamide adenine dinucleotide | cytosol | 1.3.1.9 | ABNIH19_RS21755 | -
6-methyl-trans-hept-2-enoyl-ACPNAD+ oxidoreductase (A-specific) | 6-methyl-trans-hept-2-enoyl-ACP + proton + Nicotinamide adenine dinucleotide - reduced => 6-methyl-heptanoyl-ACP + Nicotinamide adenine dinucleotide | cytosol | 1.3.1.9 | ABNIH19_RS21755 | -
8-methyl-trans-non-2-enoyl-ACPNAD+ oxidoreductase (A-specific) | 8-methyl-trans-non-2-enoyl-ACP + proton + Nicotinamide adenine dinucleotide - reduced => 8-methyl-nonanoyl-ACP + Nicotinamide adenine dinucleotide | cytosol | 1.3.1.9 | ABNIH19_RS21755 | -
3-hydroxyacyl-CoA dehydratase (3-hydroxyisobutyryl-CoA) | 2-Methylprop-2-enoyl-CoA + Water => (S)-3-Hydroxyisobutyryl-CoA | cytosol | 4.2.1.17 | ABNIH19_RS31885 or ABNIH19_RS29970 or ABNIH19_RS34485 or ABNIH19_RS22790 or ABNIH19_RS23655 or ABNIH19_RS30540 | -
2-Methylprop-2-enoyl-CoA (2-Methylbut-2-enoyl-CoA) | 2-methylcrotonoyl-CoA(4-) + Water <=> (2S,3S)-3-hydroxy-2-methylbutanoyl-CoA(4-) | cytosol | 4.2.1.17 | (ABNIH19_RS30540 or ABNIH19_RS23655 or ABNIH19_RS22790 or ABNIH19_RS29970 or ABNIH19_RS34485 or ABNIH19_RS31885) or ABNIH19_RS21395 | -
3-hydroxyacyl-CoA dehydrogenase (2-Methylacetoacetyl-CoA) | (2S,3S)-3-hydroxy-2-methylbutanoyl-CoA(4-) + Nicotinamide adenine dinucleotide <=> 2-methylacetoacetyl-CoA(4-) + proton + Nicotinamide adenine dinucleotide - reduced | cytosol | 1.1.1.35 | ABNIH19_RS21395 and (ABNIH19_RS30515 or ABNIH19_RS22790 or ABNIH19_RS36185 or ABNIH19_RS21395 or ABNIH19_RS38140) | -
Fatty-Acid- Coenzyme A Ligase (Tetradecanoate) | ATP + Coenzyme A + tetradecanoate (n-C14:0) => AMP + Diphosphate + Tetradecanoyl-CoA (n-C14:0CoA) | cytosol | 6.2.1.3 | ABNIH19_RS35990 or ABNIH19_RS22325 or ABNIH19_RS34630 | -
C160 Fatty Acid Activation | ATP + Coenzyme A + Hexadecanoate (n-C16:0) => AMP + Palmitoyl-CoA (n-C16:0CoA) + Diphosphate | cytosol | 6.2.1.3 | ABNIH19_RS34630 or ABNIH19_RS22325 or ABNIH19_RS35990 | -
Fatty-Acid- Coenzyme A Ligase (Hexadecenoate) | ATP + Coenzyme A + Hexadecenoate (n-C16:1) <=> AMP + Hexadecenoyl-CoA (n-C16:1CoA) + Diphosphate | cytosol | - | ABNIH19_RS35990 or ABNIH19_RS34630 or ABNIH19_RS22325 | -
C180 Fatty Acid Activation | ATP + Coenzyme A + octadecanoate (n-C18:0) => AMP + Diphosphate + Stearoyl-CoA (n-C18:0CoA) | cytosol | 6.2.1.3 | ABNIH19_RS34630 or ABNIH19_RS22325 or ABNIH19_RS35990 | -
C181 Fatty Acid Activation | ATP + Coenzyme A + octadecenoate (n-C18:1) => AMP + Octadecenoyl-CoA (n-C18:1CoA) + Diphosphate | cytosol | 6.2.1.3 | ABNIH19_RS22325 or ABNIH19_RS34630 or ABNIH19_RS35990 | -
fatty-acid--CoA ligase (ANTEISO15) | ATP + Coenzyme A + Fatty acid (Anteiso-C15:0) <=> fa4coa,Anteiso-C15:0 CoA Anteisopentadecanoyl-CoA + AMP + Diphosphate | cytosol | 6.2.1.3 | ABNIH19_RS35990 or ABNIH19_RS34630 or ABNIH19_RS22325 | -
fatty-acid--CoA ligase (ANTEISO17) | ATP + Coenzyme A + Fatty acid (Anteiso-C17:0) <=> fa12coa,Anteiso-C17:0 CoA Anteisoheptadecanoyl-CoA + AMP + Diphosphate | cytosol | 6.2.1.3 | ABNIH19_RS34630 or ABNIH19_RS22325 or ABNIH19_RS35990 | -
fatty-acid--CoA ligase (ISO14) | ATP + Coenzyme A + Fatty acid (Iso-C14:0) <=> AMP + fa1coa,Iso-C14:0 CoA Isotetradecanoyl-CoA + Diphosphate | cytosol | 6.2.1.3 | ABNIH19_RS34630 or ABNIH19_RS22325 or ABNIH19_RS35990 | -
fatty-acid--CoA ligase (ISO15) | ATP + Coenzyme A + Fatty acid (Iso-C15:0) <=> AMP + fa3coa,Iso-C15:0 CoA Isopentadecanoyl-CoA + Diphosphate | cytosol | 6.2.1.3 | ABNIH19_RS34630 or ABNIH19_RS22325 or ABNIH19_RS35990 | -
fatty-acid--CoA ligase (ISO16) | ATP + Coenzyme A + Fatty acid (iso-C16:0) <=> AMP + fa6coa,Iso-C16:0 CoA Isohexadecanoyl-CoA + Diphosphate | cytosol | 6.2.1.3 | ABNIH19_RS35990 or ABNIH19_RS34630 or ABNIH19_RS22325 | -
fatty-acid--CoA ligase (ISO17) | ATP + Coenzyme A + Fatty acid (Iso-C17:0) <=> AMP + fa11coa, Iso-C17:0 CoA Isoheptadecanoyl-CoA + Diphosphate | cytosol | 6.2.1.3 | ABNIH19_RS35990 or ABNIH19_RS34630 or ABNIH19_RS22325 | -
3-hydroxyacyl-CoA dehydrogenase (acetoacetyl-CoA) | Acetoacetyl-CoA + proton + Nicotinamide adenine dinucleotide - reduced <=> (S)-3-hydroxybutanoyl-CoA(4-) + Nicotinamide adenine dinucleotide | cytosol | 1.1.1.35 | (ABNIH19_RS38140 or ABNIH19_RS21395 or ABNIH19_RS36185 or ABNIH19_RS22790 or ABNIH19_RS30515) and ABNIH19_RS21395 | -
3-hydroxyacyl-CoA dehydratase (3-hydroxybutanoyl-CoA) | (S)-3-hydroxybutanoyl-CoA(4-) <=> crotonoyl-CoA(4-) + Water | cytosol | 4.2.1.17 | ABNIH19_RS31885 or ABNIH19_RS29970 or ABNIH19_RS34485 or ABNIH19_RS22790 or ABNIH19_RS23655 or ABNIH19_RS30540 | -
3-hydroxyacyl-CoA dehydrogenase (3-oxohexanoyl-CoA) | 3-Oxohexanoyl-CoA + proton + Nicotinamide adenine dinucleotide - reduced <=> (S)-3-Hydroxyhexanoyl-CoA + Nicotinamide adenine dinucleotide | cytosol | 1.1.1.35 | (ABNIH19_RS21395 or ABNIH19_RS22790 or ABNIH19_RS36185 or ABNIH19_RS30515 or ABNIH19_RS38140) and ABNIH19_RS21395 | -
3-hydroxyacyl-CoA dehydrogenase (3-oxooctanoyl-CoA) | 3-Oxooctanoyl-CoA + proton + Nicotinamide adenine dinucleotide - reduced <=> (S)-3-Hydroxyoctanoyl-CoA + Nicotinamide adenine dinucleotide | cytosol | 1.1.1.35 | ABNIH19_RS21395 and (ABNIH19_RS38140 or ABNIH19_RS30515 or ABNIH19_RS36185 or ABNIH19_RS22790 or ABNIH19_RS21395) | -
3-hydroxyacyl-CoA dehydratase (3-hydroxyoctanoyl-CoA) | (S)-3-Hydroxyoctanoyl-CoA <=> Water + trans-Oct-2-enoyl-CoA | cytosol | 4.2.1.17 | ABNIH19_RS31885 or ABNIH19_RS34485 or ABNIH19_RS29970 or ABNIH19_RS22790 or ABNIH19_RS23655 or ABNIH19_RS30540 | -
acyl-CoA dehydrogenase (octanoyl-CoA), reversed | proton + Nicotinamide adenine dinucleotide - reduced + trans-Oct-2-enoyl-CoA => Nicotinamide adenine dinucleotide + Octanoyl-CoA (n-C8:0CoA) | cytosol | 1.3.8.7, 1.3.8.8 | ABNIH19_RS35115 or ABNIH19_RS29705 or ABNIH19_RS30445 or ABNIH19_RS32595 or ABNIH19_RS27560 or ABNIH19_RS28490 | -
3-hydroxyacyl-CoA dehydrogenase (3-oxodecanoyl-CoA) | 3-Oxodecanoyl-CoA + proton + Nicotinamide adenine dinucleotide - reduced <=> (S)-3-Hydroxydecanoyl-CoA + Nicotinamide adenine dinucleotide | cytosol | 1.1.1.35 | (ABNIH19_RS30515 or ABNIH19_RS36185 or ABNIH19_RS22790 or ABNIH19_RS21395 or ABNIH19_RS38140) and ABNIH19_RS21395 | -
3-hydroxyacyl-CoA dehydratase (3-hydroxydecanoyl-CoA) | (S)-3-Hydroxydecanoyl-CoA <=> trans-Dec-2-enoyl-CoA + Water | cytosol | 4.2.1.17 | ABNIH19_RS23655 or ABNIH19_RS30540 or ABNIH19_RS31885 or ABNIH19_RS22790 or ABNIH19_RS34485 or ABNIH19_RS29970 | -
acyl-CoA dehydrogenase (decanoyl-CoA), reversed | trans-Dec-2-enoyl-CoA + proton + Nicotinamide adenine dinucleotide - reduced => Decanoyl-CoA (n-C10:0CoA) + Nicotinamide adenine dinucleotide | cytosol | 1.3.8.7, 1.3.8.8 | ABNIH19_RS35115 or ABNIH19_RS29705 or ABNIH19_RS30445 or ABNIH19_RS32595 or ABNIH19_RS27560 or ABNIH19_RS28490 | -
3-hydroxyacyl-CoA dehydrogenase (3-oxododecanoyl-CoA) | 3-Oxododecanoyl-CoA + proton + Nicotinamide adenine dinucleotide - reduced <=> (S)-3-Hydroxydodecanoyl-CoA + Nicotinamide adenine dinucleotide | cytosol | 1.1.1.35 | (ABNIH19_RS30515 or ABNIH19_RS36185 or ABNIH19_RS22790 or ABNIH19_RS21395 or ABNIH19_RS38140) and ABNIH19_RS21395 | -
3-hydroxyacyl-CoA dehydratase (3-hydroxydodecanoyl-CoA) | (S)-3-Hydroxydodecanoyl-CoA <=> trans-Dodec-2-enoyl-CoA + Water | cytosol | 4.2.1.17 | ABNIH19_RS22790 or ABNIH19_RS34485 or ABNIH19_RS29970 or ABNIH19_RS31885 or ABNIH19_RS30540 or ABNIH19_RS23655 | -
acyl-CoA dehydrogenase (dodecanoyl-CoA), reversed | trans-Dodec-2-enoyl-CoA + proton + Nicotinamide adenine dinucleotide - reduced => Dodecanoyl-CoA (n-C12:0CoA) + Nicotinamide adenine dinucleotide | cytosol | 1.3.8.7, 1.3.8.8 | ABNIH19_RS28490 or ABNIH19_RS32595 or ABNIH19_RS27560 or ABNIH19_RS35115 or ABNIH19_RS29705 or ABNIH19_RS30445 | -
3-hydroxyacyl-CoA dehydrogenase (3-oxotetradecanoyl-CoA) | 3-Oxotetradecanoyl-CoA + proton + Nicotinamide adenine dinucleotide - reduced <=> (S)-3-Hydroxytetradecanoyl-CoA + Nicotinamide adenine dinucleotide | cytosol | 1.1.1.35 | ABNIH19_RS21395 and (ABNIH19_RS38140 or ABNIH19_RS36185 or ABNIH19_RS22790 or ABNIH19_RS21395 or ABNIH19_RS30515) | -
3-hydroxyacyl-CoA dehydratase (3-hydroxytetradecanoyl-CoA) | (S)-3-Hydroxytetradecanoyl-CoA <=> Water + trans-Tetradec-2-enoyl-CoA | cytosol | 4.2.1.17 | ABNIH19_RS30540 or ABNIH19_RS23655 or ABNIH19_RS29970 or ABNIH19_RS34485 or ABNIH19_RS22790 or ABNIH19_RS31885 | -
acyl-CoA dehydrogenase (tetradecanoyl-CoA), reversed | proton + Nicotinamide adenine dinucleotide - reduced + trans-Tetradec-2-enoyl-CoA => Nicotinamide adenine dinucleotide + Tetradecanoyl-CoA (n-C14:0CoA) | cytosol | 1.3.8.7, 1.3.8.8 | ABNIH19_RS28490 or ABNIH19_RS32595 or ABNIH19_RS27560 or ABNIH19_RS35115 or ABNIH19_RS29705 or ABNIH19_RS30445 | -
3-hydroxyacyl-CoA dehydrogenase (3-oxohexadecanoyl-CoA) | 3-oxopalmitoyl-CoA(4-) + proton + Nicotinamide adenine dinucleotide - reduced <=> (S)-3-Hydroxyhexadecanoyl-CoA + Nicotinamide adenine dinucleotide | cytosol | 1.1.1.35 | (ABNIH19_RS38140 or ABNIH19_RS36185 or ABNIH19_RS22790 or ABNIH19_RS21395 or ABNIH19_RS30515) and ABNIH19_RS21395 | -
3-hydroxyacyl-CoA dehydratase (3-hydroxyhexadecanoyl-CoA) | (S)-3-Hydroxyhexadecanoyl-CoA <=> Water + trans-Hexadec-2-enoyl-CoA | cytosol | 4.2.1.17 | ABNIH19_RS23655 or ABNIH19_RS30540 or ABNIH19_RS31885 or ABNIH19_RS22790 or ABNIH19_RS34485 or ABNIH19_RS29970 | -
acyl-CoA dehydrogenase (hexadecanoyl-CoA), irreversible | proton + trans-Hexadec-2-enoyl-CoA + Nicotinamide adenine dinucleotide - reduced => Nicotinamide adenine dinucleotide + Palmitoyl-CoA (n-C16:0CoA) | cytosol | 1.3.8.7, 1.3.8.8 | ABNIH19_RS30445 or ABNIH19_RS29705 or ABNIH19_RS35115 or ABNIH19_RS27560 or ABNIH19_RS32595 or ABNIH19_RS28490 | -
3-hydroxyadipyl-CoA dehydrogenase (NADH) | (3S)-3-Hydroxyadipyl-CoA + Nicotinamide adenine dinucleotide => proton + Nicotinamide adenine dinucleotide - reduced + 3-Oxoadipyl-CoA | cytosol | 1.1.1.35 | (ABNIH19_RS38140 or ABNIH19_RS30515 or ABNIH19_RS36185 or ABNIH19_RS22790 or ABNIH19_RS21395) and ABNIH19_RS21395 | -

Genes: ABNIH19_RS26355, ABNIH19_RS31495, ABNIH19_RS26420, ABNIH19_RS31975, ABNIH19_RS24680, ABNIH19_RS37295, ABNIH19_RS28225, ABNIH19_RS24465, ABNIH19_RS35115, ABNIH19_RS29705, ABNIH19_RS30445, ABNIH19_RS32595, ABNIH19_RS27560, ABNIH19_RS28490, ABNIH19_RS21755, ABNIH19_RS31885, ABNIH19_RS29970, ABNIH19_RS34485, ABNIH19_RS22790, ABNIH19_RS23655, ABNIH19_RS30540, ABNIH19_RS21395, ABNIH19_RS35990, ABNIH19_RS22325, ABNIH19_RS34630, ABNIH19_RS38140, ABNIH19_RS36185, ABNIH19_RS30515